One subsystem of pair3_60-190GAP (csiro/PLUM), a genome-scale metabolic model of Pseudomonas aeruginosa PAO1: 4 reactions and 7 genes.
The model file names no subsystems; reactions are grouped by the subsystem or pathway that their identifiers have in BiGG, VMH, KEGG or MetaCyc, so a group may be only a fragment of its pathway.

- Acetate + ATP ⇌ Acetyl phosphate + ADP in the cytosol. acetate kinase (EC 2.7.2.1, 2.7.2.15), encoded by ackA [PA0836] or purT [PA3751] or ackA [PA0836].
- Acetyl-CoA + Phosphate ⇌ Acetyl phosphate + CoA in the cytosol. phosphotransacetylase (EC 2.3.1.8), encoded by pta [PA0835].
- Acetate + ATP + CoA → Acetyl-CoA + AMP + Diphosphate in the cytosol. acetyl-CoA synthetase (EC 6.2.1.1), encoded by PA2555 or acsB [PA4733] or acsA [PA0887].
- D-Lactate + NAD+ ⇌ H+ + NADH + Pyruvate in the cytosol. D-lactate dehydrogenase (EC 1.1.1.28), encoded by ldhA [PA0927].

Subsystem: Pyruvate metabolism